Aminoacyl-tRNA biosynthesis - Methylocystis sp. SB2
KEGG pathway mesz00970
Organism: Methylocystis sp. SB2 (Prokaryotes > Bacteria > Alphaproteobacteria > Methylocystis)
The steps and any description are KEGG's general ones. This genome's genes are matched to them by orthology.
Only part of this genome's gene assignments is listed here.
Class: Genetic Information Processing > Translation

Reactions:
* L-Tyrosine => L-Tyrosyl-tRNA(Tyr). ATP + L-Tyrosine + tRNA(Tyr) <=> AMP + Diphosphate + L-Tyrosyl-tRNA(Tyr) (R02918, EC 6.1.1.1). Catalysed by tyrosyl-tRNA synthetase: tyrS (LNB28_03505).
* L-Alanine => L-Alanyl-tRNA. ATP + L-Alanine + tRNA(Ala) <=> AMP + Diphosphate + L-Alanyl-tRNA (R03038, EC 6.1.1.7). Catalysed by alanyl-tRNA synthetase: alaS (LNB28_14270).
* L-Arginine => L-Arginyl-tRNA(Arg). ATP + L-Arginine + tRNA(Arg) <=> AMP + Diphosphate + L-Arginyl-tRNA(Arg) (R03646, EC 6.1.1.19). Catalysed by arginyl-tRNA synthetase: argS (LNB28_00335).
* L-Asparaginyl-tRNA(Asn) => L-Aspartyl-tRNA(Asn). L-Asparaginyl-tRNA(Asn) + L-Glutamate + Orthophosphate + ADP <=> L-Aspartyl-tRNA(Asn) + L-Glutamine + ATP + H2O (R04212, EC 6.3.5.6). Catalysed by aspartyl-tRNA(Asn)/glutamyl-tRNA(Gln) amidotransferase subunit A: gatA (LNB28_16595); aspartyl-tRNA(Asn)/glutamyl-tRNA(Gln) amidotransferase subunit B: gatB (LNB28_16610); aspartyl-tRNA(Asn)/glutamyl-tRNA(Gln) amidotransferase subunit C: gatC (LNB28_16590).
* L-Cysteine => L-Cysteinyl-tRNA(Cys). ATP + L-Cysteine + tRNA(Cys) <=> AMP + Diphosphate + L-Cysteinyl-tRNA(Cys) (R03650, EC 6.1.1.16). Catalysed by cysteinyl-tRNA synthetase: cysS (LNB28_03160).
* Glutaminyl-tRNA => L-Glutamyl-tRNA(Gln). Glutaminyl-tRNA + L-Glutamate + Orthophosphate + ADP <=> L-Glutamyl-tRNA(Gln) + L-Glutamine + ATP + H2O (R03905, EC 6.3.5.7). Catalysed by aspartyl-tRNA(Asn)/glutamyl-tRNA(Gln) amidotransferase subunit A: gatA; aspartyl-tRNA(Asn)/glutamyl-tRNA(Gln) amidotransferase subunit B: gatB; aspartyl-tRNA(Asn)/glutamyl-tRNA(Gln) amidotransferase subunit C: gatC.
* Glycine => Glycyl-tRNA(Gly). ATP + Glycine + tRNA(Gly) <=> AMP + Diphosphate + Glycyl-tRNA(Gly) (R03654, EC 6.1.1.14). Catalysed by glycyl-tRNA synthetase beta chain: glyS (LNB28_03750).
* L-Histidine => L-Histidyl-tRNA(His). ATP + L-Histidine + tRNA(His) <=> AMP + Diphosphate + L-Histidyl-tRNA(His) (R03655, EC 6.1.1.21). Catalysed by histidyl-tRNA synthetase: hisS (LNB28_10750).
* L-Isoleucine => L-Isoleucyl-tRNA(Ile). ATP + L-Isoleucine + tRNA(Ile) <=> AMP + Diphosphate + L-Isoleucyl-tRNA(Ile) (R03656, EC 6.1.1.5). Catalysed by isoleucyl-tRNA synthetase: ileS (LNB28_09940).
* L-Leucine => L-Leucyl-tRNA. ATP + L-Leucine + tRNA(Leu) <=> AMP + Diphosphate + L-Leucyl-tRNA (R03657, EC 6.1.1.4). Catalysed by leucyl-tRNA synthetase: leuS (LNB28_05140).
* L-Methionine => L-Methionyl-tRNA. ATP + L-Methionine + tRNA(Met) <=> AMP + Diphosphate + L-Methionyl-tRNA (R03659, EC 6.1.1.10). Catalysed by methionyl-tRNA synthetase: metG (LNB28_00960).
* L-Methionyl-tRNA + 10-Formyltetrahydrofolate <=> Tetrahydrofolate + N-Formylmethionyl-tRNA (R03940, EC 2.1.2.9). Catalysed by methionyl-tRNA formyltransferase: fmt (LNB28_10670).
* L-Phenylalanine => L-Phenylalanyl-tRNA(Phe). ATP + L-Phenylalanine + tRNA(Phe) <=> AMP + Diphosphate + L-Phenylalanyl-tRNA(Phe) (R03660, EC 6.1.1.20). Catalysed by phenylalanyl-tRNA synthetase alpha chain: pheS (LNB28_05365); phenylalanyl-tRNA synthetase beta chain: pheT (LNB28_05370).
* L-Serine => L-Seryl-tRNA(Ser). ATP + L-Serine + tRNA(Ser) <=> AMP + Diphosphate + L-Seryl-tRNA(Ser) (R03662, EC 6.1.1.11). Catalysed by seryl-tRNA synthetase: serS (LNB28_00385).
* L-Threonine => L-Threonyl-tRNA(Thr). ATP + L-Threonine + tRNA(Thr) <=> AMP + Diphosphate + L-Threonyl-tRNA(Thr) (R03663, EC 6.1.1.3). Catalysed by threonyl-tRNA synthetase: thrS (LNB28_13645).
* L-Tryptophan => L-Tryptophanyl-tRNA(Trp). ATP + L-Tryptophan + tRNA(Trp) <=> AMP + Diphosphate + L-Tryptophanyl-tRNA(Trp) (R03664, EC 6.1.1.2). Catalysed by tryptophanyl-tRNA synthetase: trpS (LNB28_14840).
* L-Aspartate => L-Aspartyl-tRNA(Asp). tRNA(Asp) + L-Aspartate + ATP <=> L-Aspartyl-tRNA(Asp) + Diphosphate + AMP (R05577, EC 6.1.1.12). Catalysed by aspartyl-tRNA synthetase: aspS (LNB28_12875).
* L-Glutamate => L-Glutamyl-tRNA(Glu). tRNA(Glu) + L-Glutamate + ATP <=> L-Glutamyl-tRNA(Glu) + Diphosphate + AMP (R05578, EC 6.1.1.17). Catalysed by glutamyl-tRNA synthetase: gltX (LNB28_00210), gltX (LNB28_12595).
* L-Serine => L-Seryl-tRNA(Sec). ATP + L-Serine + tRNA(Sec) <=> AMP + Diphosphate + L-Seryl-tRNA(Sec) (R08218, EC 6.1.1.11). Catalysed by seryl-tRNA synthetase: serS.

Other genes on the map:
* LNB28_00310: tRNA-Asn [K14220]
* LNB28_07050: tRNA-Tyr [K14236]
